One subsystem of 322159.8.PATRIC.KEGGprot.bhi (csbl/cdifficile_diet_interactions), a genome-scale metabolic model of an organism or community that the file does not name: 12 reactions and 17 genes.
The model file names no subsystems; reactions are grouped by the subsystem or pathway that their identifiers have in BiGG, VMH, KEGG or MetaCyc, so a group may be only a fragment of its pathway.
Gene identifiers with a prefix, such as ste:STER_1813, appear to be sequence matches in KEGG and can belong to other species.

1. N6-Acetyl-LL-2,6-diaminoheptanedioate amidohydrolase, EC 3.5.1.47
   N-acetyl-LL-2,6-diaminopimelate + H2O ⇌ LL-2,6-Diaminopimelate + Acetate  (cytosol)
   Genes: ste:STER_1813

2. N-Succinyl-LL-2,6-diaminoheptanedioate amidohydrolase, EC 3.5.1.18
   N-Succinyl-L-2,6-diaminopimelate + H2O ⇌ Succinate + LL-2,6-Diaminopimelate  (cytosol)
   Genes: strs:SSAL8618_01700 or ssr:SALIVB_0305 or seqi:A6J79_04400 or ste:STER_1083 or gah:GAH_00031

3. LL-2,6-Diaminoheptanedioate 2-epimerase, EC 5.1.1.7
   LL-2,6-Diaminopimelate ⇌ meso-2,6-Diaminopimelate  (cytosol)

4. DAP-decarboxylase, EC 4.1.1.20
   meso-2,6-Diaminopimelate + H+ → L-Lysine + CO2  (cytosol)
   Genes: ste:STER_0299

5. Udp-N-Acetylmuramoyl-L-Alanyl-D-Glutamate:(L)-Meso-2,6-Diaminoheptanedioate Gamma-Ligase (Adp-Forming), EC 6.3.2.13
   ATP + meso-2,6-Diaminopimelate + UDP-N-acetylmuramoyl-L-alanyl-D-glutamate → UDP-N-acetylmuramoyl-L-alanyl-D-gamma-glutamyl-meso-2-6-diaminopimelate + ADP + Phosphate + H+  (cytosol)
   Genes: smur:BWP33_05770

6. UDP-N-acetylmuramoyl-L-alanyl-D-glutamyl-meso-2,6-diaminopimeloyl-D-alanyl-D-alanine synthetase, EC 6.3.2.10, 6.3.2.15
   Ala-Ala + UDP-N-acetylmuramoyl-L-alanyl-D-gamma-glutamyl-meso-2-6-diaminopimelate + ATP ⇌ UDP-N-acetylmuramoyl-L-alanyl-D-glutamyl-6-carboxy-L-lysyl-D-alanyl- D-alanine + ADP + Phosphate + H+  (cytosol)
   Genes: ste:STER_1534 or slac:SKTS_14590 or dsf:UWK_01734

7. Succinyl-Coa:2,3,4,5-Tetrahydropyridine-2,6-Dicarboxylate N-Succinyltransferase, EC 2.3.1.117
   Succinyl-CoA + tetrahydrodipicolinate + H2O ⇌ N-Succinyl-L-2-amino-6-oxopimelate + CoA  (cytosol)
   Genes: stc:str1839

8. N-Succinyl-L-2,6-Diaminoheptanedioate:2-Oxoglutarate Amino-Transferase, EC 2.6.1.17
   2-Oxoglutarate + N-Succinyl-L-2,6-diaminopimelate ⇌ L-Glutamate + N-Succinyl-L-2-amino-6-oxopimelate  (cytosol)
   Genes: ste:STER_0503

9. 2-Aminoadipic Aminotransferase, EC 2.6.1.39
   L-2-Aminoadipate + 2-Oxoglutarate ⇌ 2-Oxoadipate + L-Glutamate  (cytosol)
   Genes: cad:Curi_c14420 or eac:EAL2_c09840

10. Acetyl-L,L-diaminopimelate aminotransferase, EC 2.6.1.-
   2-Oxoglutarate + N-acetyl-LL-2,6-diaminopimelate ⇌ L-2-Acetamido-6-oxopimelate + L-Glutamate  (cytosol)
   Genes: ste:STER_0045

11. (S)-2,3,4,5-tetrahydropyridine-2,6-dicarboxylate:NAD(P)+ oxidoreductase, EC 1.3.1.26
   NAD + tetrahydrodipicolinate ⇌ Dihydrodipicolinate + NADH + H+  (cytosol)
   Genes: ste:STER_0460

12. (S)-2,3,4,5-tetrahydropyridine-2,6-dicarboxylate:NAD(P)+ oxidoreductase, EC 1.3.1.26
   NADP + tetrahydrodipicolinate ⇌ NADPH + H+ + Dihydrodipicolinate  (cytosol)
   Genes: ste:STER_0460

Genes: ste:STER_1813, strs:SSAL8618_01700, ssr:SALIVB_0305, seqi:A6J79_04400, ste:STER_1083, gah:GAH_00031, ste:STER_1534, slac:SKTS_14590, dsf:UWK_01734, ste:STER_0299, stc:str1839, ste:STER_0460, cad:Curi_c14420, eac:EAL2_c09840, ste:STER_0045, smur:BWP33_05770, ste:STER_0503

Subsystem: Lysine biosynthesis